AGORA2 Escherichia coli p0305293 15: Nucleotide interconversion
Organism: Escherichia coli p0305293 15
77 reactions and 47 genes.

reaction | equation | compartment | EC | gene rule | PMID
2,3-Cyclic UMP 3-nucleotidohydrolase | 2,3-cyclic UMP(1-) + H2O => 3-UMP(2-) + H+ | cytosol | 3.1.4.16 | ECP030529315_RS23275 | -
2,3-Cyclic CMP 3-nucleotidohydrolase | 2,3-Cyclic CMP + H2O => 3-cmp + H+ | cytosol | 3.1.4.16 | ECP030529315_RS23275 | -
2,3-Cyclic AMP 3-nucleotidohydrolase | 2,3-Cyclic AMP + H2O => 3-AMP(2-) + H+ | cytosol | 3.1.4.16 | ECP030529315_RS23275 | -
2,3-Cyclic GMP 3-nucleotidohydrolase | 2,3-Cyclic GMP + H2O => 3-GMP + H+ | cytosol | 3.1.4.16 | ECP030529315_RS23275 | -
Adenylate Kinase | AMP + ATP <=> 2 ADP | cytosol | 2.7.4.3 | 1116102.3.454_17.peg | -
adenylate kinase (Inorganic triphosphate) | AMP + triphosphate(5-) <=> ADP + Diphosphate | cytosol | 2.7.4.3 | ECP030529315_RS02240 | -
Adentylate Kinase (GTP) | AMP + GTP <=> ADP + GDP | cytosol | 2.7.4.10, 2.7.4.4 | 1116102.3.454_17.peg | -
Adenylate Cyclase | ATP => 3,5-cyclic AMP(1-) + Diphosphate | cytosol | 4.6.1.1 | (ECP030529315_RS20955 or ECP030529315_RS17110) or (ECP030529315_RS17110 or ECP030529315_RS20955) | -
ADPribose Diphosphatase | ADPribose + H2O => AMP + 2 H+ + alpha-D-Ribose 5-phosphate | cytosol | 3.6.1.13 | ECP030529315_RS17005 | -
AMP nucleosidase | AMP + H2O => Adenine + alpha-D-Ribose 5-phosphate | cytosol | 3.2.2.4 | ECP030529315_RS10690 | -
adenine deaminase | Adenine + H2O + H+ => Hypoxanthine + Ammonium | cytosol | 3.5.4.2 | ECP030529315_RS20210 | -
hypoxanthine dehydrogenase | H2O + Hypoxanthine + NAD+ => H+ + NADH + Xanthine | cytosol | 1.17.1.4 | ECP030529315_RS01290 or ECP030529315_RS15485 or ECP030529315_RS15490 or ECP030529315_RS15495 | -
Purine-Nucleoside Phosphorylase (Xanthosine) | phosphate + xanthosine <=> alpha-D-Ribose 1-phosphate + Xanthine | cytosol | 2.4.2.-, 2.4.2.1 | ECP030529315_RS24525 | -
Purine-Nucleoside Phosphorylase (Adenosine) | Adenosine + phosphate <=> Adenine + alpha-D-Ribose 1-phosphate | cytosol | 2.4.2.1 | ECP030529315_RS24525 | -
Ap4A hydrolase | P(1),P(4)-bis(5-adenosyl) tetraphosphate(4-) + H2O => 2 ADP + 2 H+ | cytosol | 3.6.1.41 | ECP030529315_RS00230 | -
3, 5-Bisphosphate Nucleotidase | H2O + adenosine 3,5-bismonophosphate(4-) => AMP + phosphate | cytosol | 3.1.3.7, 3.1.3.97 | ECP030529315_RS23280 | -
ATPcytidine 5-Phosphotransferase | ATP + Cytidine => ADP + CMP + H+ | cytosol | 2.7.1.213, 2.7.1.48 | ECP030529315_RS11115 | -
cytidine kinase (GTP) | Cytidine + GTP => CMP + GDP + H+ | cytosol | 2.7.1.213, 2.7.1.48 | ECP030529315_RS11115 | -
Cytidylate Kinase (CMP) | ATP + CMP <=> ADP + CDP | cytosol | 2.7.4.14, 2.7.4.25 | ECP030529315_RS04565 | -
adenylate kinase (CTP) | AMP + CTP <=> ADP + CDP | cytosol | - | 1116102.3.454_17.peg | -
Nucleoside-Diphosphate Kinase (ATP:CDP) | ATP + CDP <=> ADP + CTP | cytosol | 2.7.4.6 | ECP030529315_RS13545 | -
dCTP deaminase | CTP + H2O + H+ => Ammonium + UTP | cytosol | 3.5.4.13 | ECP030529315_RS11110 | -
CTP Synthase (NH3) | ATP + Ammonium + UTP => ADP + CTP + 2 H+ + phosphate | cytosol | 6.3.4.2 | ECP030529315_RS14950 | -
ribonucleoside-triphosphate reductase (CTP) | CTP + Reduced thioredoxin => dCTP + H2O + Oxidized thioredoxin | cytosol | 1.17.4.2 | ECP030529315_RS23560 | -
adenylate kinase (dCTP) | AMP + dCTP <=> ADP + dCDP | cytosol | - | 1116102.3.454_17.peg | -
Cytidylate Kinase (dCMP) | ATP + dCMP <=> ADP + dCDP | cytosol | 2.7.4.13, 2.7.4.14, 2.7.4.25 | ECP030529315_RS04565 | -
Nucleoside-Diphosphate Kinase (ATP:dCDP) | ATP + dCDP <=> ADP + dCTP | cytosol | 2.7.4.6 | ECP030529315_RS13545 | -
dCTP deaminase | dCTP + H2O + H+ => dUTP + Ammonium | cytosol | 3.5.4.13 | ECP030529315_RS11110 | -
adenylate kinase (dUTP) | AMP + dUTP <=> ADP + dUDP | cytosol | - | 1116102.3.454_17.peg | -
Nucleoside-Diphosphate Kinase (ATP:dUDP) | ATP + dUDP <=> ADP + dUTP | cytosol | 2.7.4.6 | ECP030529315_RS13545 | -
UTPcytidine 5-phosphotransferase | Cytidine + UTP => CMP + H+ + UDP | cytosol | 2.7.1.48 | ECP030529315_RS11115 | -
Nucleoside-Diphosphate Kinase (ATP:UDP) | ATP + UDP <=> ADP + UTP | cytosol | 2.7.4.6 | 1116102.3.2690_16.peg | -
ribonucleoside-triphosphate reductase (UTP) | Reduced thioredoxin + UTP => dUTP + H2O + Oxidized thioredoxin | cytosol | 1.17.4.2 | ECP030529315_RS23560 | -
Uridine triphosphate:AMP phosphotransferase | AMP + UTP <=> ADP + UDP | cytosol | 2.7.4.10 | 1116102.3.454_17.peg | -
Ribonucleoside-Diphosphate Reductase (CDP) | CDP + Reduced thioredoxin => dCDP + H2O + Oxidized thioredoxin | cytosol | 1.17.4.1 | ECP030529315_RS11975 or (ECP030529315_RS14300 and ECP030529315_RS14305 and ECP030529315_RS14310) or ECP030529315_RS11970 | -
Deoxyguanylate Kinase (dGMP:ATP) | ATP + dGMP <=> ADP + dGDP | cytosol | 2.7.4.12, 2.7.4.13, 2.7.4.8 | ECP030529315_RS22605 or ECP030529315_RS20090 | -
adenylate kinase (dGTP) | AMP + dGTP <=> ADP + dGDP | cytosol | - | 1116102.3.454_17.peg | -
Nucleoside-Diphosphate Kinase (ATP:dGDP) | ATP + dGDP <=> ADP + dGTP | cytosol | 2.7.4.6 | ECP030529315_RS13545 | -
Deoxyuridine Kinase (ATP:Deoxyuridine) | ATP + Deoxyuridine => ADP + dUMP + H+ | cytosol | 2.7.1.145, 2.7.1.21 | ECP030529315_RS06615 | -
Thymidylate Synthase | dUMP + 5,10-Methylenetetrahydrofolate => 7,8-Dihydrofolate + dTMP | cytosol | 2.1.1.45 | 1116102.3.3016_20.peg | -
DTMP Kinase | ATP + dTMP => ADP + dTDP | cytosol | 2.7.4.12, 2.7.4.13, 2.7.4.9 | ECP030529315_RS05545 | -
adenylate kinase (dTTP) | AMP + dTTP <=> ADP + dTDP | cytosol | - | 1116102.3.454_17.peg | -
Nucleoside-Diphosphate Kinase (ATP:dTDP) | ATP + dTDP <=> ADP + dTTP | cytosol | 2.7.4.6 | ECP030529315_RS13545 | -
Deoxyuridine Phosphorylase | Deoxyuridine + phosphate <=> 2-Deoxy-D-ribose 1-phosphate + uracil | cytosol | 2.4.2.1, 2.4.2.2, 2.4.2.3, 2.4.2.4 | ECP030529315_RS24525 | -
guanosine-5-triphosphate,3-diphosphate diphosphatase | Guanosine 3-diphosphate 5-triphosphate + H2O => H+ + phosphate + Guanosine 3,5-bis(diphosphate) | cytosol | 3.6.1.40 | ECP030529315_RS20810 | -
guanosine-3,5-bis(diphosphate) 3-diphosphatase | H2O + Guanosine 3,5-bis(diphosphate) => GDP + Diphosphate | cytosol | 3.1.7.2 | ECP030529315_RS14970 or ECP030529315_RS20100 | -
Inosine hydrolase | H2O + Inosine => Hypoxanthine + D-ribose | cytosol | 3.2.2.8 | ECP030529315_RS00120 or ECP030529315_RS11620 | -
Nucleoside-Diphosphate Kinase (ATP:GDP) | ATP + GDP <=> ADP + GTP | cytosol | 2.7.4.6 | ECP030529315_RS13545 | -
5-Nucleotidase (dAMP) | dAMP(2-) + H2O => 2-deoxyadenosine + phosphate | cytosol | 3.1.3.5, 3.1.3.89 | ECP030529315_RS02270 | -
Deoxyadenosine Deaminase | 2-deoxyadenosine + H2O + H+ => Deoxyinosine + Ammonium | cytosol | 3.5.4.4 | ECP030529315_RS08730 | -
5-Nucleotidase (AMP) | AMP + H2O => Adenosine + phosphate | cytosol | 3.1.3.5 | ECP030529315_RS02270 | -
5-Nucleotidase (dGMP) | dGMP + H2O => Deoxyguanosine + phosphate | cytosol | 3.1.3.5, 3.1.3.89 | ECP030529315_RS02270 | -
Ribonucleoside-Diphosphate Reductase (ADP) | ADP + Reduced thioredoxin => dADP + H2O + Oxidized thioredoxin | cytosol | 1.17.4.1 | ECP030529315_RS11975 or (ECP030529315_RS14305 and ECP030529315_RS14300 and ECP030529315_RS14310) or ECP030529315_RS11970 | -
adenylate kinase (dATP) | AMP + dATP <=> ADP + dADP | cytosol | - | 1116102.3.454_17.peg | -
guanylate kinase (GMPdATP) | dATP + GMP <=> dADP + GDP | cytosol | 2.7.4.8 | ECP030529315_RS22605 or ECP030529315_RS20090 | -
Nucleoside-Diphosphate Kinase (ATP:dADP) | ATP + dADP <=> ADP + dATP | cytosol | 2.7.4.6 | ECP030529315_RS13545 | -
ATP:AMP Phosphotransferase Ec:2.7.4.11 | ATP + dAMP(2-) <=> ADP + dADP | cytosol | 2.7.4.11 | ECP030529315_RS02240 | -
Ribonucleoside-Diphosphate Reductase (GDP) | GDP + Reduced thioredoxin => dGDP + H2O + Oxidized thioredoxin | cytosol | 1.17.4.1 | ECP030529315_RS11975 or (ECP030529315_RS14305 and ECP030529315_RS14300 and ECP030529315_RS14310) or ECP030529315_RS11970 | -
Ribonucleoside-Diphosphate Reductase (UDP) | Reduced thioredoxin + UDP => dUDP + H2O + Oxidized thioredoxin | cytosol | 1.17.4.1 | ECP030529315_RS11975 or (ECP030529315_RS14310 and ECP030529315_RS14300 and ECP030529315_RS14305) or ECP030529315_RS11970 | -
ribonucleoside-triphosphate reductase (ATP) | ATP + Reduced thioredoxin => dATP + H2O + Oxidized thioredoxin | cytosol | 1.17.4.2 | ECP030529315_RS23560 | -
ribonucleoside-triphosphate reductase (GTP) | GTP + Reduced thioredoxin => dGTP + H2O + Oxidized thioredoxin | cytosol | 1.17.4.2 | ECP030529315_RS23560 | -
Sulfate Adenylyltransferase | ATP + H+ + sulfate => 5-adenylyl sulfate(2-) + Diphosphate | cytosol | 2.7.7.4 | 1116102.3.2926_9.peg or 1116102.3.2927_10.peg | -
Adenylyl-Sulfate Kinase | 5-adenylyl sulfate(2-) + ATP => ADP + H+ + Phosphoadenosine phosphosulfate | cytosol | 2.7.1.25 | 1116102.3.2925.peg | -
Thymidine Kinase (ATP:Thymidine) | ATP + Thymidine => ADP + dTMP + H+ | cytosol | 2.7.1.145, 2.7.1.21 | ECP030529315_RS06615 | -
UMP Kinase | ATP + UMP <=> ADP + UDP | cytosol | 2.7.4.14, 2.7.4.22, 2.7.4.4 | - | -
Adenylosuccinate Synthase | L-aspartate + GTP + IMP => N6-(1,2-Dicarboxyethyl)-AMP + GDP + 2 H+ + phosphate | cytosol | 6.3.4.4 | 1116102.3.4564.peg | -
ITPcytidine 5-phosphotransferase | Cytidine + ITP(3-) => CMP + H+ + IDP(3-) | cytosol | 2.7.4.14 | ECP030529315_RS04565 | -
Nucleoside-Diphosphate Kinase (ATP:IDP) | ATP + IDP(3-) <=> ADP + ITP(3-) | cytosol | 2.7.4.6 | ECP030529315_RS13545 | -
Guanylate Kinase (GMP:ATP) | ATP + GMP <=> ADP + GDP | cytosol | 2.7.4.8 | ECP030529315_RS20090 or ECP030529315_RS22605 | -
GMP Reductase | GMP + 2 H+ + NADPH => IMP + NADP+ + Ammonium | cytosol | 1.7.1.7 | 1116102.3.100.peg | -
IMP Dehydrogenase | H2O + IMP + NAD+ => H+ + NADH + Xanthosine 5-phosphate | cytosol | 1.1.1.205 | 1116102.3.2679_19.peg | -
GMP Synthase | ATP + L-glutamine + H2O + Xanthosine 5-phosphate => AMP + L-glutamate + GMP + 2 H+ + Diphosphate | cytosol | 6.3.5.2 | 1116102.3.2680_17.peg | -
5-Nucleotidase (GMP) | GMP + H2O => Guanosine + phosphate | cytosol | 3.1.3.5 | ECP030529315_RS02270 | -
Guanosine ribohydrolase | Guanosine + H2O => Guanine + D-ribose | cytosol | 3.2.2.1 | ECP030529315_RS11620 or ECP030529315_RS00120 | -
guanosine kinase | ATP + Guanosine => ADP + GMP + H+ | cytosol | 2.7.1.73 | ECP030529315_RS02255 | -
5-Nucleotidase (XMP) | H2O + Xanthosine 5-phosphate => phosphate + xanthosine | cytosol | 3.1.3.5 | ECP030529315_RS02270 | -
Xanthosine hydrolase | H2O + xanthosine => D-ribose + Xanthine | cytosol | 3.2.2.8 | ECP030529315_RS11620 or ECP030529315_RS00120 | -

Genes: ECP030529315_RS23275, ECP030529315_RS20210, 1116102.3.454_17.peg, ECP030529315_RS02240, ECP030529315_RS20955, ECP030529315_RS17110, ECP030529315_RS17005, 1116102.3.2925.peg, 1116102.3.4564.peg, ECP030529315_RS10690, ECP030529315_RS00230, ECP030529315_RS23280, ECP030529315_RS14950, ECP030529315_RS11115, ECP030529315_RS04565, ECP030529315_RS08730, ECP030529315_RS11110, ECP030529315_RS22605, ECP030529315_RS20090, ECP030529315_RS05545, ECP030529315_RS06615, ECP030529315_RS24525, 1116102.3.100.peg, 1116102.3.2680_17.peg, ECP030529315_RS11620, ECP030529315_RS00120, ECP030529315_RS02255, ECP030529315_RS20810, ECP030529315_RS01290, ECP030529315_RS15485, ECP030529315_RS15490, ECP030529315_RS15495, 1116102.3.2679_19.peg, ECP030529315_RS13545, 1116102.3.2690_16.peg, ECP030529315_RS02270, ECP030529315_RS14970, ECP030529315_RS20100, ECP030529315_RS11975, ECP030529315_RS14305, ECP030529315_RS14300, ECP030529315_RS14310, ECP030529315_RS11970, ECP030529315_RS23560, 1116102.3.2926_9.peg, 1116102.3.2927_10.peg, 1116102.3.3016_20.peg